A KEGG organism pathway
Organism: Triticum dicoccoides (wild emmer wheat) (Eukaryotes > Plants > Monocots > Grass family) (part 2 of 2)
Genes are placed on KEGG's reference pathway by orthology. The organism may not use every step.

Reaction sequence 14:
1) Octanoyl-[acp] => [Lipoyl-carrier protein E2]-N6-octanoyl-L-lysine. Octanoyl-[acp] + Lipoyl-carrier protein E2 <=> [Lipoyl-carrier protein E2]-N6-octanoyl-L-lysine + Acyl-carrier protein (R12427, EC 2.3.1.181). Catalysed by lipoyl(octanoyl) transferase: 119275187, 119299213, 119307552.
2) [Lipoyl-carrier protein E2]-N6-octanoyl-L-lysine => Enzyme N6-(dihydrolipoyl)lysine. [Lipoyl-carrier protein E2]-N6-octanoyl-L-lysine + [Fe-S] cluster scaffold protein carrying a [4Fe-4S]2+ cluster + 2 S-Adenosyl-L-methionine + 2 Reduced [2Fe-2S] ferredoxin + 8 H+ <=> Enzyme N6-(dihydrolipoyl)lysine + [Fe-S] cluster scaffold protein + 2 Hydrogen sulfide + 4 Fe2+ + 2 L-Methionine + 2 5'-Deoxyadenosine + 2 Oxidized [2Fe-2S] ferredoxin (R12423, EC 2.8.1.8). Catalysed by lipoyl synthase: 119269132, 119277121, 119286494, 119348952, 119355347, 119364470.
3) From the substrate of step 1: Octanoyl-[acp] => [Glycine cleavage system H]-N6-octanoyl-L-lysine. Octanoyl-[acp] + Glycine cleavage system H <=> [Glycine cleavage system H]-N6-octanoyl-L-lysine + Acyl-carrier protein (R12428, EC 2.3.1.181). Catalysed by lipoyl(octanoyl) transferase: 119275187, 119299213, 119307552.
4) [Glycine cleavage system H]-N6-octanoyl-L-lysine => Dihydrolipoylprotein. [Glycine cleavage system H]-N6-octanoyl-L-lysine + [Fe-S] cluster scaffold protein carrying a [4Fe-4S]2+ cluster + 2 S-Adenosyl-L-methionine + 2 Reduced [2Fe-2S] ferredoxin + 8 H+ <=> Dihydrolipoylprotein + [Fe-S] cluster scaffold protein + 2 Hydrogen sulfide + 4 Fe2+ + 2 L-Methionine + 2 5'-Deoxyadenosine + 2 Oxidized [2Fe-2S] ferredoxin (R12424, EC 2.8.1.8). Catalysed by lipoyl synthase: 119269132, 119277121, 119286494, 119348952, 119355347, 119364470.

Reaction sequence 15:
1) L-Glutamate => gamma-L-Glutamyl-L-cysteine. ATP + L-Glutamate + L-Cysteine <=> ADP + Orthophosphate + gamma-L-Glutamyl-L-cysteine (R00894, EC 6.3.2.2). Catalysed by glutamate---cysteine ligase: 119322959, 119363431.
2) gamma-L-Glutamyl-L-cysteine => Glutathione. ATP + gamma-L-Glutamyl-L-cysteine + Glycine <=> ADP + Orthophosphate + Glutathione (R00497, EC 6.3.2.3). Catalysed by glutathione synthase: 119300288, 119307919, 119315840, 119324306, 119329657, 119337085.

Reaction sequence 16:
1) Homogentisate + all-trans-Nonaprenyl diphosphate => 2-Methyl-6-solanyl-1,4-benzoquinol. Homogentisate + all-trans-Nonaprenyl diphosphate <=> 2-Methyl-6-solanyl-1,4-benzoquinol + Diphosphate + CO2 (R08782, EC 2.5.1.117). Catalysed by homogentisate solanesyltransferase: 119289099, 119349253.
2) 2-Methyl-6-solanyl-1,4-benzoquinol => Plastoquinol-9. S-Adenosyl-L-methionine + 2-Methyl-6-solanyl-1,4-benzoquinol <=> S-Adenosyl-L-homocysteine + Plastoquinol-9 (R10709, EC 2.1.1.295). Catalysed by MPBQ/MSBQ methyltransferase: 119287160, 119294532, 119298951, 119307247, 119321410.

Reaction sequence 17 (genes listed for only part of it):
1) Malonyl-[acyl-carrier protein] => Malonyl-[acp] methyl ester. Reaction R09543. No gene is listed for this step.
2) Malonyl-[acp] methyl ester => 3-Ketoglutaryl-[acp] methyl ester. Malonyl-[acp] methyl ester + Malonyl-[acyl-carrier protein] <=> 3-Ketoglutaryl-[acp] methyl ester + CO2 + Acyl-carrier protein (R10115, EC 2.3.1.179). Catalysed by 3-oxoacyl-[acyl-carrier-protein] synthase II: 119285972, 119296112, 119316390, 119325205, 119328867, 119336503, 119353501, 119353796, 119355265, 119362982, 119364401, 119367406, 119367407.
3) 3-Ketoglutaryl-[acp] methyl ester => 3-Hydroxyglutaryl-[acp] methyl ester. 3-Ketoglutaryl-[acp] methyl ester + NADPH + H+ <=> 3-Hydroxyglutaryl-[acp] methyl ester + NADP+ (R10116, EC 1.1.1.100). Catalysed by 3-oxoacyl-[acyl-carrier protein] reductase: 119266741, 119273486, 119274535, 119280141, 119281995, 119290818, 119298252, 119300087, 119303967, 119306234, 119309919, 119312396, 119333214, 119344699, 119347603, 119349422, 119354923, 119364060.
4) 3-Hydroxyglutaryl-[acp] methyl ester => Enoylglutaryl-[acp] methyl ester. 3-Hydroxyglutaryl-[acp] methyl ester <=> Enoylglutaryl-[acp] methyl ester + H2O (R10117, EC 4.2.1.59). Catalysed by 3-hydroxyacyl-[acyl-carrier-protein] dehydratase: 119355864, 119365008.
5) Enoylglutaryl-[acp] methyl ester => Glutaryl-[acp] methyl ester. Enoylglutaryl-[acp] methyl ester + NADPH + H+ <=> Glutaryl-[acp] methyl ester + NADP+ (R10118, EC 1.3.1.10). Catalysed by enoyl-[acyl-carrier protein] reductase I: 119301183, 119308721, 119330092, 119337378.
6) Glutaryl-[acp] methyl ester => 3-Ketopimeloyl-[acp] methyl ester. Glutaryl-[acp] methyl ester + Malonyl-[acyl-carrier protein] <=> 3-Ketopimeloyl-[acp] methyl ester + CO2 + Acyl-carrier protein (R10119, EC 2.3.1.179). Catalysed by 3-oxoacyl-[acyl-carrier-protein] synthase II: 119285972, 119296112, 119316390, 119325205, 119328867, 119336503, 119353501, 119353796, 119355265, 119362982, 119364401, 119367406, 119367407.
7) 3-Ketopimeloyl-[acp] methyl ester => 3-Hydroxypimeloyl-[acp] methyl ester. 3-Ketopimeloyl-[acp] methyl ester + NADPH + H+ <=> 3-Hydroxypimeloyl-[acp] methyl ester + NADP+ (R10120, EC 1.1.1.100). Catalysed by 3-oxoacyl-[acyl-carrier protein] reductase: 119266741, 119273486, 119274535, 119280141, 119281995, 119290818, 119298252, 119300087, 119303967, 119306234, 119309919, 119312396, 119333214, 119344699, 119347603, 119349422, 119354923, 119364060.
8) 3-Hydroxypimeloyl-[acp] methyl ester => Enoylpimeloyl-[acp] methyl ester. 3-Hydroxypimeloyl-[acp] methyl ester <=> Enoylpimeloyl-[acp] methyl ester + H2O (R10121, EC 4.2.1.59). Catalysed by 3-hydroxyacyl-[acyl-carrier-protein] dehydratase: 119355864, 119365008.
9) Enoylpimeloyl-[acp] methyl ester => Pimeloyl-[acyl-carrier protein] methyl ester. Enoylpimeloyl-[acp] methyl ester + NADPH + H+ <=> Pimeloyl-[acyl-carrier protein] methyl ester + NADP+ (R10122, EC 1.3.1.10). Catalysed by enoyl-[acyl-carrier protein] reductase I: 119301183, 119308721, 119330092, 119337378.
10) Pimeloyl-[acyl-carrier protein] methyl ester => Pimeloyl-[acyl-carrier protein]. Reaction R09725. No gene is listed for this step.

Reaction sequence 18 (genes listed for only part of it):
1) L-Glutamyl-tRNA(Glu) => (S)-4-Amino-5-oxopentanoate. Reaction R04109 (119270861, 119320072, 119329973, 119335557, 119337710, 119362258), as in step 2 of reaction sequence 1.
2) (S)-4-Amino-5-oxopentanoate => 5-Aminolevulinate. Reaction R02272 (119330395, 119337952), as in step 3 of reaction sequence 1.
3) 5-Aminolevulinate => Porphobilinogen. Reaction R00036 (119315135, 119324790, 119328648, 119337109), as in step 4 of reaction sequence 1.
4) Porphobilinogen => Hydroxymethylbilane. Reaction R00084 (119316072, 119322531), as in step 5 of reaction sequence 1.
5) Hydroxymethylbilane => Uroporphyrinogen III. Reaction R03165 (119284497, 119291694), as in step 6 of reaction sequence 1.
6) Uroporphyrinogen III => Coproporphyrinogen III. Reaction R03197 (119268421, 119276309, 119285624, 119296214), as in step 7 of reaction sequence 1.
7) Coproporphyrinogen III => Coproporphyrin III. Coproporphyrinogen III + 3 Oxygen <=> Coproporphyrin III + 3 Hydrogen peroxide (R04178, EC 1.3.3.15). Catalysed by protoporphyrinogen/coproporphyrinogen III oxidase: 119299030, 119307367, 119355557.
8) Coproporphyrin III => Fe-coproporphyrin III. Fe-coproporphyrin III + 2 H+ <=> Coproporphyrin III + Fe2+ (R11329, EC 4.99.1.9). Catalysed by protoporphyrin/coproporphyrin ferrochelatase: 119267107, 119301238, 119308773, 119330613.
9) Fe-coproporphyrin III => Heme. Reaction R11522. No gene is listed for this step.

Reaction sequence 19 (genes listed for only part of it):
1) L-Glutamyl-tRNA(Glu) => (S)-4-Amino-5-oxopentanoate. Reaction R04109 (119270861, 119320072, 119329973, 119335557, 119337710, 119362258), as in step 2 of reaction sequence 1.
2) (S)-4-Amino-5-oxopentanoate => 5-Aminolevulinate. Reaction R02272 (119330395, 119337952), as in step 3 of reaction sequence 1.
3) 5-Aminolevulinate => Porphobilinogen. Reaction R00036 (119315135, 119324790, 119328648, 119337109), as in step 4 of reaction sequence 1.
4) Porphobilinogen => Hydroxymethylbilane. Reaction R00084 (119316072, 119322531), as in step 5 of reaction sequence 1.
5) Hydroxymethylbilane => Uroporphyrinogen III. Reaction R03165 (119284497, 119291694), as in step 6 of reaction sequence 1.
6) Uroporphyrinogen III => Precorrin 2. 2 S-Adenosyl-L-methionine + Uroporphyrinogen III <=> 2 S-Adenosyl-L-homocysteine + Precorrin 2 (R03194, EC 2.1.1.107). Catalysed by uroporphyrin-III C-methyltransferase: 119268448, 119276339.
7) Precorrin 2 => Sirohydrochlorin. Reaction R03947. No gene is listed for this step.
8) Sirohydrochlorin => Siroheme. Siroheme + 2 H+ <=> Fe2+ + Sirohydrochlorin (R02864, EC 4.99.1.4). Catalysed by sirohydrochlorin ferrochelatase: 119299390, 119307559, 119316492, 119323554.

Reaction sequence 20 (genes listed for only part of it):
1) 4-Hydroxybenzoate + all-trans-Polyprenyl diphosphate => 4-Hydroxy-3-polyprenylbenzoate. all-trans-Polyprenyl diphosphate + 4-Hydroxybenzoate <=> 4-Hydroxy-3-polyprenylbenzoate + Diphosphate (R05000, EC 2.5.1.39). Catalysed by 4-hydroxybenzoate polyprenyltransferase: 119310554, PPT1 (119318684), 119323682.
2) 4-Hydroxy-3-polyprenylbenzoate => 3,4-Dihydroxy-5-polyprenylbenzoate. 4-Hydroxy-3-polyprenylbenzoate + 2 Reduced [2Fe-2S] ferredoxin + Oxygen + 2 H+ <=> 3,4-Dihydroxy-5-polyprenylbenzoate + 2 Oxidized [2Fe-2S] ferredoxin + H2O (R08770, EC 1.14.15.45). Catalysed by 4-hydroxy-3-polyprenylbenzoate 5-hydroxylase / 2-methoxy-6-polyprenylphenol 4-hydroxylase: 119287512, 119312720.
3) 3,4-Dihydroxy-5-polyprenylbenzoate => 3-Methoxy-4-hydroxy-5-polyprenylbenzoate. 3,4-Dihydroxy-5-polyprenylbenzoate + S-Adenosyl-L-methionine <=> 3-Methoxy-4-hydroxy-5-polyprenylbenzoate + S-Adenosyl-L-homocysteine (R08771, EC 2.1.1.114). Catalysed by polyprenyldihydroxybenzoate methyltransferase / 3-demethylubiquinol 3-O-methyltransferase: 119331612, 119340604.
4) 3-Methoxy-4-hydroxy-5-polyprenylbenzoate => 2-Polyprenyl-6-methoxyphenol. Reaction R08772. No gene is listed for this step.
5) 2-Polyprenyl-6-methoxyphenol => 2-Methoxy-6-all-trans-polyprenyl-1,4-benzoquinol. 2-Polyprenyl-6-methoxyphenol + 2 Reduced [2Fe-2S] ferredoxin + Oxygen + 2 H+ <=> 2-Methoxy-6-all-trans-polyprenyl-1,4-benzoquinol + 2 Oxidized [2Fe-2S] ferredoxin + H2O (R13426, EC 1.14.15.46). Catalysed by 4-hydroxy-3-polyprenylbenzoate 5-hydroxylase / 2-methoxy-6-polyprenylphenol 4-hydroxylase: 119287512, 119312720.
6) 2-Methoxy-6-all-trans-polyprenyl-1,4-benzoquinol => 5-Methoxy-2-methyl-3-(all-trans-polyprenyl)benzene-1,4-diol. S-Adenosyl-L-methionine + 2-Methoxy-6-all-trans-polyprenyl-1,4-benzoquinol <=> S-Adenosyl-L-homocysteine + 5-Methoxy-2-methyl-3-(all-trans-polyprenyl)benzene-1,4-diol (R09737, EC 2.1.1.201). Catalysed by 2-methoxy-6-polyprenyl-1,4-benzoquinol methylase: 119356743, 119365973.
7) 5-Methoxy-2-methyl-3-(all-trans-polyprenyl)benzene-1,4-diol => 2-Polyprenyl-3-methyl-6-methoxy-1,4-benzoquinone. Reaction R13456. No gene is listed for this step.
8) 2-Polyprenyl-3-methyl-6-methoxy-1,4-benzoquinone => 2-Polyprenyl-3-methyl-5-hydroxy-6-methoxy-1,4-benzoquinone. Reaction R13408. No gene is listed for this step.
9) 2-Polyprenyl-3-methyl-5-hydroxy-6-methoxy-1,4-benzoquinone => Ubiquinone. 2-Polyprenyl-3-methyl-5-hydroxy-6-methoxy-1,4-benzoquinone + S-Adenosyl-L-methionine <=> Ubiquinone + S-Adenosyl-L-homocysteine (R08781, EC 2.1.1.64). Catalysed by polyprenyldihydroxybenzoate methyltransferase / 3-demethylubiquinol 3-O-methyltransferase: 119331612, 119340604.

Reaction sequence 21 (genes listed for only part of it):
1) D-Glucose 1-phosphate => UDP-glucose. UTP + D-Glucose 1-phosphate <=> Diphosphate + UDP-glucose (R00289, EC 2.7.7.9). Catalysed by UTP--glucose-1-phosphate uridylyltransferase: 119302838, 119311528, 119314245, 119324953, 119358041.
2) UDP-glucose => UDP-glucuronate. UDP-glucose + H2O + 2 NAD+ <=> UDP-glucuronate + 2 NADH + 2 H+ (R00286, EC 1.1.1.22). Catalysed by UDPglucose 6-dehydrogenase: 119286325, 119286871, 119289103, 119293368, 119294844, 119295449, 119303200, 119311874.
3) UDP-glucuronate => beta-D-Glucuronoside. Reaction R01383. No gene is listed for this step.
4) beta-D-Glucuronoside => D-Glucuronate. Reaction R01478. No gene is listed for this step.
5) D-Glucuronate => L-Gulonate. L-Gulonate + NADP+ <=> D-Glucuronate + NADPH + H+ (R01481, EC 1.1.1.2). Catalysed by alcohol dehydrogenase (NADP+): 119269580, 119269581, 119274515, 119277590, 119277592, 119281991, 119282010, 119282022, 119282034, 119282046, 119282058, 119282085, 119299592, 119299636, 119308177, 119316253, 119334295, 119344880, 119347036, 119347052, 119347090, 119347102, 119347114, 119349998, 119350550, 119358736.
6) L-Gulonate => L-Gulono-1,4-lactone. Reaction R02933. No gene is listed for this step.
7) L-Gulono-1,4-lactone => Ascorbate. L-Gulono-1,4-lactone + Oxygen <=> L-xylo-Hexulonolactone + Hydrogen peroxide (R03184, EC 1.1.3.8). Catalysed by L-gulonolactone oxidase: 119282497, 119292133, 119292134, 119294227, 119294330, 119294351, 119294357, 119298602, 119300514, 119300517, 119301285, 119302670, 119304219, 119311350, 119311351, 119314791, 119316267, 119321288, 119326322, 119328328, 119331420, 119331856, 119331883, 119335486, 119336168, 119336282, 119343115, 119344251, 119352850, 119357442. Then: Ascorbate <=> L-xylo-Hexulonolactone (R00647). Non-enzymatic. Alternatively: L-Gulono-1,4-lactone + Oxygen <=> Ascorbate + Hydrogen peroxide (R10053, EC 1.1.3.8). Catalysed by L-gulonolactone oxidase: 119282497, 119292133, 119292134, 119294227, 119294330, 119294351, 119294357, 119298602, 119300514, 119300517, 119301285, 119302670, 119304219, 119311350, 119311351, 119314791, 119316267, 119321288, 119326322, 119328328, 119331420, 119331856, 119331883, 119335486, 119336168, 119336282, 119343115, 119344251, 119352850, 119357442.

Reaction sequence 22 (genes listed for only part of it):
1) L-Valine <=> 3-Methyl-2-oxobutanoic acid. L-Valine + 2-Oxoglutarate <=> 3-Methyl-2-oxobutanoic acid + L-Glutamate (R01214, EC 2.6.1.42). Catalysed by branched-chain amino acid aminotransferase: 119274910, 119285012, 119291115, 119292152, 119304243, 119338670, 119356096, 119365238.
2) 3-Methyl-2-oxobutanoic acid => 2-Dehydropantoate. 5,10-Methylenetetrahydrofolate + 3-Methyl-2-oxobutanoic acid + H2O <=> Tetrahydrofolate + 2-Dehydropantoate (R01226, EC 2.1.2.11). Catalysed by 3-methyl-2-oxobutanoate hydroxymethyltransferase: 119272088, 119275512.
3) 2-Dehydropantoate => (R)-Pantoate. Reaction R02472. No gene is listed for this step.
4) New starting compound: L-Aspartate => beta-Alanine. Reaction R00489. No gene is listed for this step.
5) (R)-Pantoate + beta-Alanine => Pantothenate. ATP + (R)-Pantoate + beta-Alanine <=> AMP + Diphosphate + Pantothenate (R02473, EC 6.3.2.1). Catalysed by pantoate--beta-alanine ligase: 119287345, 119312902.

Reaction sequence 23 (genes listed for only part of it):
1) Tetrahydrofolate => 5,10-Methylenetetrahydrofolate. 5,10-Methylenetetrahydrofolate + Glycine + H2O <=> Tetrahydrofolate + L-Serine (R00945, EC 2.1.2.1). Catalysed by glycine hydroxymethyltransferase: 119269769, 119275785, 119277775, 119286723, 119295016, 119339068, 119339676, 119356710, 119365935.
2) 5,10-Methylenetetrahydrofolate <=> 5,10-Methenyltetrahydrofolate. Reaction R01220. No gene is listed for this step.
3) 5,10-Methenyltetrahydrofolate <=> 10-Formyltetrahydrofolate. Reaction R01655. No gene is listed for this step.
4) 10-Formyltetrahydrofolate => Tetrahydrofolate. Tetrahydrofolate + Formate + ATP <=> ADP + Orthophosphate + 10-Formyltetrahydrofolate (R00943, EC 6.3.4.3). Catalysed by formate--tetrahydrofolate ligase: 119301773, 119309873.

Further reactions:
2-Oxo-3-hydroxy-4-phosphobutanoate <=> O-Phospho-4-hydroxy-L-threonine. O-Phospho-4-hydroxy-L-threonine + 2-Oxoglutarate <=> 2-Oxo-3-hydroxy-4-phosphobutanoate + L-Glutamate (R05085, EC 2.6.1.52). Catalysed by phosphoserine aminotransferase: 119284710, 119291461.
Pyridoxine phosphate => Pyridoxal phosphate. Pyridoxine phosphate + Oxygen <=> Hydrogen peroxide + Pyridoxal phosphate (R00278, EC 1.4.3.5). Catalysed by pyridoxamine 5'-phosphate oxidase: 119292129, 119292140, 119304216, 119304226.
L-Glutamine => Carbamoyl phosphate. 2 ATP + L-Glutamine + HCO3- + H2O <=> 2 ADP + Orthophosphate + L-Glutamate + Carbamoyl phosphate (R00575, EC 6.3.5.5). Catalysed by carbamoyl-phosphate synthase large subunit: 119268225, 119276119; carbamoyl-phosphate synthase small subunit: 119301035, 119308552.
Carbamoyl phosphate => N-Carbamoyl-L-aspartate. Carbamoyl phosphate + L-Aspartate <=> Orthophosphate + N-Carbamoyl-L-aspartate (R01397, EC 2.1.3.2). Catalysed by aspartate carbamoyltransferase catalytic subunit: 119300773, 119308170.
N-Carbamoyl-L-aspartate => (S)-Dihydroorotate. (S)-Dihydroorotate + H2O <=> N-Carbamoyl-L-aspartate (R01993, EC 3.5.2.3). Catalysed by dihydroorotase: 119268863, 119276819.
(S)-Dihydroorotate => Orotate. (S)-Dihydroorotate + Quinone <=> Orotate + Hydroquinone (R01868, EC 1.3.5.2). Catalysed by dihydroorotate dehydrogenase: 119357099, 119366379.
Orotate + 5-Phospho-alpha-D-ribose 1-diphosphate => Orotidine 5'-phosphate. Orotidine 5'-phosphate + Diphosphate <=> Orotate + 5-Phospho-alpha-D-ribose 1-diphosphate (R01870, EC 2.4.2.10). Catalysed by uridine monophosphate synthetase: 119270508, 119270509, 119278655.
Orotidine 5'-phosphate => UMP. Orotidine 5'-phosphate <=> UMP + CO2 (R00965, EC 4.1.1.23). Catalysed by uridine monophosphate synthetase: 119270508, 119270509, 119278655.
3-Aminopropanal => beta-Alanine. 3-Aminopropanal + NAD+ + H2O <=> beta-Alanine + NADH + H+ (R00904, EC 1.2.1.3). Catalysed by aldehyde dehydrogenase (NAD+): 119286492, 119294514, 119295284, 119300762, 119308143, 119317282, 119319575, 119323793, 119324217, 119329488, 119337792, 119355916, 119365057.
8-Amino-7-(carboxyamino)nonanoate => Dethiobiotin. 8-Amino-7-(carboxyamino)nonanoate + ATP <=> Dethiobiotin + ADP + Orthophosphate (R12934, EC 6.3.3.3). Catalysed by bifunctional dethiobiotin synthetase / spermidine---8-amino-7-oxononanoate transaminase: 119316400, 119323887.
D-Ribose 5-phosphate + D-Glyceraldehyde 3-phosphate + L-Glutamine => Pyridoxal phosphate. D-Ribose 5-phosphate + D-Glyceraldehyde 3-phosphate + L-Glutamine <=> Pyridoxal phosphate + L-Glutamate + 3 H2O + Orthophosphate (R10089, EC 4.3.3.6). Catalysed by pyridoxal 5'-phosphate synthase pdxS subunit: 119286116, 119295686, 119354793, 119363955; pyridoxal 5'-phosphate synthase pdxT subunit: 119284573, 119291601, 119314836, 119323570.
Chorismate => 4-Amino-4-deoxychorismate. Chorismate + L-Glutamine <=> 4-Amino-4-deoxychorismate + L-Glutamate (R01716, EC 2.6.1.85). Catalysed by para-aminobenzoate synthetase: 119328347, 119336017.
4-Amino-4-deoxychorismate => 4-Aminobenzoate. 4-Amino-4-deoxychorismate <=> 4-Aminobenzoate + Pyruvate (R05553, EC 4.1.3.38). Catalysed by 4-amino-4-deoxychorismate lyase: 119267733, 119275599, 119316537, 119324285.
Phylloquinone => Phylloquinol. Phylloquinone + NADH + H+ <=> Phylloquinol + NAD+ (R03816, EC 1.6.5.2). Catalysed by NAD(P)H dehydrogenase (quinone): 119269233, 119277232, 119285291, 119285790, 119290806, 119303130, 119311808, 119330690, 119331685, 119332101, 119339121, 119340980, 119348876, 119353433, 119359030, 119359403, 119359404, 119362571.
Heme => Heme O. Heme + H2O + trans,trans-Farnesyl diphosphate <=> Heme O + Diphosphate (R07411, EC 2.5.1.141). Catalysed by heme o synthase: 119315008, 119322733, 119350325.
Heme O => Heme A. Heme O + H2O + 2 Acceptor <=> Heme A + 2 Reduced acceptor (R07412, EC 1.17.99.9). Catalysed by heme a synthase: 119331247, 119340553.
GTP => 7,8-Dihydroneopterin 3'-triphosphate. GTP + H2O <=> 7,8-Dihydroneopterin 3'-triphosphate + Formate (R00424, EC 3.5.4.16). Catalysed by GTP cyclohydrolase IA: 119356707, 119365927.
4-Methyl-5-(2-phosphooxyethyl)thiazole + 4-Amino-5-hydroxymethyl-2-methylpyrimidine diphosphate => Thiamin monophosphate. 4-Amino-5-hydroxymethyl-2-methylpyrimidine diphosphate + 4-Methyl-5-(2-phosphooxyethyl)thiazole <=> Diphosphate + Thiamin monophosphate (R03223, EC 2.5.1.3). Catalysed by hydroxymethylpyrimidine kinase / phosphomethylpyrimidine kinase / thiamine-phosphate diphosphorylase: 119316255, 119323298.
Menaquinone => Menaquinol. Menaquinone + H+ + NADH <=> Menaquinol + NAD+ (R02964, EC 1.6.5.2). Catalysed by NAD(P)H dehydrogenase (quinone): 119269233, 119277232, 119285291, 119285790, 119290806, 119303130, 119311808, 119330690, 119331685, 119332101, 119339121, 119340980, 119348876, 119353433, 119359030, 119359403, 119359404, 119362571.
NAD+ => NADP+. ATP + NAD+ <=> ADP + NADP+ (R00104, EC 2.7.1.23). Catalysed by NAD+ kinase: 119270547, 119277842, 119278699, 119286478, 119301331, 119308886, 119341582.
Dihydrofolate <=> Folate. Dihydrofolate + NAD+ <=> Folate + NADH + H+ (R02235, EC 1.5.1.3). Catalysed by dihydrofolate reductase / thymidylate synthase: 119356870, 119366109.
Folate => Tetrahydrofolate. Tetrahydrofolate + 2 NAD+ <=> Folate + 2 NADH + 2 H+ (R00937, EC 1.5.1.3). Catalysed by dihydrofolate reductase / thymidylate synthase: 119356870, 119366109.
Tetrahydrofolate <=> THF-L-glutamate. ATP + Tetrahydrofolate + L-Glutamate <=> ADP + Orthophosphate + THF-L-glutamate (R00942, EC 6.3.2.17). Catalysed by folylpolyglutamate synthase: 119270964, 119292355, 119304389, 119335487.
Folate => Tetrahydrofolate. Tetrahydrofolate + 2 NADP+ <=> Folate + 2 NADPH + 2 H+ (R00940, EC 1.5.1.3). Catalysed by dihydrofolate reductase / thymidylate synthase: 119356870, 119366109.
Dihydrofolate <=> Folate. Dihydrofolate + NADP+ <=> Folate + NADPH + H+ (R02236, EC 1.5.1.3). Catalysed by dihydrofolate reductase / thymidylate synthase: 119356870, 119366109.
UDP-glucuronate <=> UDP-D-galacturonate (R01385, EC 5.1.3.6). Catalysed by UDP-glucuronate 4-epimerase: 119285124, 119290988, 119302170, 119310972, 119318268, 119323275, 119331212, 119332211, 119340988, 119341212.
4-Amino-5-hydroxymethyl-2-methylpyrimidine => 4-Amino-2-methyl-5-(phosphooxymethyl)pyrimidine. ATP + 4-Amino-5-hydroxymethyl-2-methylpyrimidine <=> ADP + 4-Amino-2-methyl-5-(phosphooxymethyl)pyrimidine (R03471, EC 2.7.1.49). Catalysed by hydroxymethylpyrimidine kinase / phosphomethylpyrimidine kinase / thiamine-phosphate diphosphorylase: 119316255, 119323298.
5-(2-Hydroxyethyl)-4-methylthiazole => 4-Methyl-5-(2-phosphooxyethyl)thiazole. ATP + 5-(2-Hydroxyethyl)-4-methylthiazole <=> ADP + 4-Methyl-5-(2-phosphooxyethyl)thiazole (R04448, EC 2.7.1.50). Catalysed by hydroxyethylthiazole kinase: 119270335, 119270340, 119282246.
Enzyme N6-(dihydrolipoyl)lysine <=> Enzyme N6-(lipoyl)lysine. Enzyme N6-(dihydrolipoyl)lysine + NAD+ <=> Enzyme N6-(lipoyl)lysine + NADH + H+ (R07618, EC 1.8.1.4). Catalysed by dihydrolipoyl dehydrogenase: 119322044, 119327113, 119327734, 119362832, 119366632, 119367246.
Pyridoxal <=> Pyridoxal phosphate. Pyridoxal phosphate + H2O <=> Pyridoxal + Orthophosphate (R00173, EC 3.1.3.74). Catalysed by pyridoxal phosphate phosphatase PHOSPHO2: 119268324, 119276216, 119327544, 119327553, 119342189.
Pyridoxal <=> Pyridoxal phosphate. ATP + Pyridoxal <=> ADP + Pyridoxal phosphate (R00174, EC 2.7.1.35). Catalysed by pyridoxine kinase: SOS4 (119299313), 119309139.
L-Methionine => S-Adenosyl-L-methionine. Orthophosphate + Diphosphate + S-Adenosyl-L-methionine <=> ATP + L-Methionine + H2O (R00177, EC 2.5.1.6). Catalysed by S-adenosylmethionine synthetase: 119268092, 119276021, 119316513, 119317352, 119317353, 119320265, 119322711, 119322785.
Nicotinamide => Nicotinate. Nicotinamide + H2O <=> Nicotinate + Ammonia (R01268, EC 3.5.1.19). Catalysed by nicotinamidase: 119317050, 119323799.
Nicotinate => Nicotinate D-ribonucleotide. Nicotinate D-ribonucleotide + Diphosphate + ADP + Orthophosphate <=> Nicotinate + 5-Phospho-alpha-D-ribose 1-diphosphate + ATP + H2O + H+ (R01724, EC 6.3.4.21). Catalysed by nicotinate phosphoribosyltransferase: 119287530, 119312709, 119355159, 119364286.
Pyridoxine <=> Pyridoxine phosphate. ATP + Pyridoxine <=> ADP + Pyridoxine phosphate (R01909, EC 2.7.1.35). Catalysed by pyridoxine kinase: SOS4, 119309139.
Pyridoxine <=> Pyridoxine phosphate. Pyridoxine + Orthophosphate <=> Pyridoxine phosphate + H2O (R01911, EC 3.1.3.74). Catalysed by pyridoxal phosphate phosphatase PHOSPHO2: 119268324, 119276216, 119327544, 119327553, 119342189.
3-(4-Hydroxyphenyl)pyruvate => Homogentisate. 3-(4-Hydroxyphenyl)pyruvate + Oxygen <=> Homogentisate + CO2 (R02521, EC 1.13.11.27). Catalysed by 4-hydroxyphenylpyruvate dioxygenase: 119315864, 119322087, 119344469, 119344959.
L-Cysteine => [Enzyme]-S-sulfanylcysteine. [Enzyme]-cysteine + L-Cysteine <=> [Enzyme]-S-sulfanylcysteine + L-Alanine (R07460, EC 2.8.1.7). Catalysed by cysteine desulfurase: 119301324, 119308863.
THF-polyglutamate <=> THF-polyglutamate. ATP + THF-polyglutamate(n) + L-Glutamate <=> ADP + Orthophosphate + THF-polyglutamate(n+1) (R04241, EC 6.3.2.17). Catalysed by folylpolyglutamate synthase: 119270964, 119292355, 119304389, 119335487.
THF-polyglutamate => Tetrahydrofolate. THF-polyglutamate + (n-1) H2O <=> Tetrahydrofolate + (n-1) L-Glutamate (R04242, EC 3.4.19.9). Catalysed by gamma-glutamyl hydrolase: 119287156, 119349013.

The pathway described above: Biosynthesis of cofactors - Triticum dicoccoides (wild emmer wheat)
KEGG pathway tdc01240

Modules complete in this genome:
Tocopherol/tocotorienol biosynthesis, homogentisate + phytyl/geranylgeranyl-PP => tocopherol/tocotorienol (M00112)
Riboflavin biosynthesis, plants and bacteria, GTP => riboflavin/FMN/FAD (M00125)
Tetrahydrofolate biosynthesis, GTP => THF (M00126)
Adenine ribonucleotide biosynthesis, IMP => ADP,ATP (M00049)
Pyrimidine ribonucleotide biosynthesis, UMP => UDP/UTP,CDP/CTP (M00052)
Ascorbate biosynthesis, plants, fructose-6P => ascorbate (M00114)
NAD biosynthesis, aspartate => quinolinate => NAD (M00115)
Glutathione biosynthesis, glutamate => glutathione (M00118)
Coenzyme A biosynthesis, pantothenate => CoA (M00120)
Heme biosynthesis, plants and bacteria, glutamate => heme (M00121)
Biotin biosynthesis, pimeloyl-ACP/CoA => biotin (M00123)
Lipoic acid biosynthesis, plants and bacteria, octanoyl-ACP => dihydrolipoyl-E2/H (M00881)
Molybdenum cofactor biosynthesis, GTP => molybdenum cofactor (M00880)
Phylloquinone biosynthesis, chorismate (+ phytyl-PP) => phylloquinol (M00932)
Plastoquinone biosynthesis, homogentisate + solanesyl-PP => plastoquinol (M00933)
Pyridoxal phosphate biosynthesis, R5P + glyceraldehyde-3P + glutamine => pyridoxal-P (M00916)
Thiamine biosynthesis, plants, AIR (+ NAD+) => TMP/thiamine/TPP (M00897)
